A KEGG organism pathway
Organism: Providencia stuartii 2017-45-35 (Prokaryotes > Bacteria > Enterobacteria > Providencia)
The steps and any description are KEGG's general ones. This genome's genes are matched to them by orthology.

## Reaction sequence 1 (genes listed for only part of it)
Step 1: D-Glucose 1-phosphate => UDP-glucose. UTP + D-Glucose 1-phosphate <=> Diphosphate + UDP-glucose (R00289, EC 2.7.7.9). Catalysed by UTP--glucose-1-phosphate uridylyltransferase: galU (OI982_01630), galU (OI982_17085).
Step 2: UDP-glucose => Amylose. Reaction R00292. No gene is listed for this step.
Step 3: From the substrate of step 1: D-Glucose 1-phosphate => ADP-glucose. ATP + D-Glucose 1-phosphate <=> Diphosphate + ADP-glucose (R00948, EC 2.7.7.27). Catalysed by glucose-1-phosphate adenylyltransferase: glgC (OI982_19250).
Step 4: ADP-glucose => Amylose. ADP-glucose + Amylose <=> ADP + Amylose (R02421, EC 2.4.1.21). Catalysed by starch synthase: glgA (OI982_13665).
Step 5: Amylose <=> Starch (R02110, EC 2.4.1.18). Catalysed by 1,4-alpha-glucan branching enzyme: glgB (OI982_13670).

## Reaction sequence 2
Step 1: Starch => D-Glucose 1-phosphate. Starch + Orthophosphate <=> Amylose + D-Glucose 1-phosphate (R02111, EC 2.4.1.1). Catalysed by glycogen phosphorylase: glgP (OI982_19245).
Step 2: D-Glucose 1-phosphate <=> D-Glucose 6-phosphate (R08639, EC 5.4.2.2). Catalysed by phosphoglucomutase: pgm (OI982_06150).

## Further reactions
  beta-D-Glucose 1-phosphate <=> D-Glucose 6-phosphate (R11310, EC 5.4.2.6). Catalysed by beta-phosphoglucomutase: pgmB (OI982_18165).
  D-Glucose 6-phosphate <=> D-Fructose 6-phosphate (R00771, EC 5.3.1.9). Catalysed by glucose-6-phosphate isomerase: pgi (OI982_14750).
  alpha,alpha-Trehalose => alpha,alpha'-Trehalose 6-phosphate. alpha,alpha-Trehalose + Protein N(pi)-phospho-L-histidine <=> alpha,alpha'-Trehalose 6-phosphate + Protein histidine (R02780, EC 2.7.1.201). Catalysed by sugar PTS system EIIA component: crr (OI982_20455); trehalose PTS system EIIBC or EIIBCA component: treB (OI982_18175).
  Cellobiose => 6-Phospho-beta-D-glucosyl-(1,4)-D-glucose. Protein N(pi)-phospho-L-histidine + Cellobiose <=> Protein histidine + 6-Phospho-beta-D-glucosyl-(1,4)-D-glucose (R11172, EC 2.7.1.205). Catalysed by cellobiose PTS system EIIA component: chbA (OI982_07645); cellobiose PTS system EIIB component: OI982_07655; cellobiose PTS system EIIC component: chbC (OI982_07650).
  6-Phospho-beta-D-glucosyl-(1,4)-D-glucose => D-Glucose 6-phosphate + D-Glucose. 6-Phospho-beta-D-glucosyl-(1,4)-D-glucose + H2O <=> D-Glucose + D-Glucose 6-phosphate (R00839, EC 3.2.1.86). Catalysed by 6-phospho-beta-glucosidase: OI982_07635; 6-phospho-beta-glucosidase: ascB (OI982_19100), OI982_05720.
  Cellulose => Cellodextrin. Cellulose + H2O <=> Cellulose + Cellodextrin (R11307, EC 3.2.1.4). Catalysed by endoglucanase: OI982_21325.
  Cellodextrin <=> Cellobiose (R11308, EC 3.2.1.4). Catalysed by endoglucanase: OI982_21325.
  Starch => D-Glucose. Starch + H2O <=> D-Glucose + Starch (R01790, EC 3.2.1.3). Catalysed by glucoamylase: OI982_13510.
  Maltose => Maltose 6'-phosphate. Protein N(pi)-phospho-L-histidine + Maltose <=> Protein histidine + Maltose 6'-phosphate (R04111, EC 2.7.1.208). Catalysed by sugar PTS system EIIA component: crr; maltose/glucose PTS system EIICB component: OI982_13235.
  Dextrin => D-Glucose. Dextrin + H2O <=> D-Glucose + Dextrin (R01791, EC 3.2.1.3). Catalysed by glucoamylase: OI982_13510.
  Sucrose => D-Glucose + D-Fructose. Sucrose + H2O <=> D-Fructose + D-Glucose (R00801, EC 3.2.1.26). Catalysed by beta-fructofuranosidase: OI982_18485.
  D-Fructose => D-Fructose 6-phosphate. ATP + D-Fructose <=> ADP + D-Fructose 6-phosphate (R00760, EC 2.7.1.4). Catalysed by fructokinase: OI982_18490, mak (OI982_16480).
  Sucrose 6-phosphate => D-Fructose + D-Glucose 6-phosphate. Sucrose 6-phosphate + H2O <=> D-Fructose + D-Glucose 6-phosphate (R03921, EC 3.2.1.26). Catalysed by beta-fructofuranosidase: OI982_18485.
  UDP-glucose => Cellulose. UDP-glucose + Cellulose <=> UDP + Cellulose (R02889, EC 2.4.1.12). Catalysed by cellulose synthase (UDP-forming): bcsA (OI982_17110).

## Compounds on the reference map, across all species
UDP-glucose; D-Glucose; D-Fructose 6-phosphate; Sucrose; D-Glucose 6-phosphate; D-Fructose; D-Glucose 1-phosphate; Cellobiose; Maltose; Isomaltose; Starch; Dextran; GDP-glucose; ADP-glucose; CDP-glucose; beta-D-Glucose 1-phosphate; alpha,alpha'-Trehalose 6-phosphate; Amylose; Dextrin; Cellulose; beta-D-Glucoside; 1,3-beta-D-Glucan; Cyclomaltodextrin; alpha,alpha-Trehalose; alpha-D-Glucose 1,6-bisphosphate; Levanbiose; Cellodextrin; Maltodextrin; Sucrose 6'-phosphate; Maltose 6'-phosphate; (2,1-beta-D-Fructosyl)n; 6-Phospho-beta-D-glucosyl-(1,4)-D-glucose; 3-Ketosucrose; Levan; 1-alpha-D-[(1->4)-alpha-D-Glucosyl](n-1)-alpha-D-glucopyranoside; Sucrose 6-phosphate; alpha-Maltose 1-phosphate

Name of this pathway: Starch and sucrose metabolism - Providencia stuartii 2017-45-35
KEGG pathway ptha00500
Class: Metabolism > Carbohydrate metabolism

## Modules complete in this genome
  Glycogen biosynthesis, glucose-1P => glycogen/starch (M00854)

## Related pathways
  Glycolysis / Gluconeogenesis; Amino sugar and nucleotide sugar metabolism
